# De Novo Triacylglycerol Biosynthesis TG(20:2(11Z,14Z)/22:0/22:0) (SMP0091820, PW092841)

Organism: Rattus norvegicus
Category: Metabolic

## Description
A triglyceride (TG, triacylglycerol, TAG, or triacylglyceride) is an ester derived from glycerol and three fatty acids. Triglycerides are the main constituents of body fat in humans and other animals, as well as vegetable fat. They are also present in the blood to enable the bidirectional transference of adipose fat and blood glucose from the liver, and are a major component of human skin oils (Wikipedia). De novo biosynthesis of triglycerides is also known as the phosphatidic acid pathway, and it is mainly associated with the liver and adipose tissue. All membrane-localized enzymes are coloured dark green in the image. First, dihydroxyacetone phosphate (or glycerone phosphate) from glycolysis is used by the cytosolic enzyme glycerol-3-phosphate dehydrogenase [NAD(+)] to synthesize sn-glycerol 3-phosphate. Second, the mitochondrial outer membrane enzyme glycerol-3-phosphate acyltransferase esterifies an acyl-group to the sn-1 position of sn-glycerol 3-phosphate to form 1-acyl-sn-glycerol 3-phosphate (lysophosphatidic acid or LPA). The next three steps are localized to the endoplasmic reticulum membrane. The enzyme 1-acyl-sn-glycerol-3-phosphate acyltransferase converts LPA into phosphatidic acid (1,2-diacyl-sn-glycerol 3-phosphate) by esterifying an acyl-group to the sn-2 position of the glycerol backbone. Next, magnesium-dependent phosphatidate phosphatase catalyzes the conversion of phosphatidic acid into diacylglycerol. Last, the enzyme diacylglycerol O-acyltransferase synthesizes triacylglycerol from diacylglycerol and a fatty acyl-CoA.

## Proteins
Glycerol-3-phosphate dehydrogenase [NAD(+)] (Gpd1l, D3ZAP9); Glycerol-3-phosphate acyltransferase 2, mitochondrial (Gpat2, D3ZI76); 1-acylglycerol-3-phosphate O-acyltransferase 1; Lipin 2; Diacylglycerol O-acyltransferase 1 (Dgat1, Q9ERM3)

## Metabolites
Coenzyme A; DG(20:2(11Z,14Z)/22:0/0:0); Dihydroxyacetone phosphate; Docosanoyl-CoA; Eicosadienoyl-CoA; Glycerol 3-phosphate; Hydrogen Ion; LPA(20:2(11Z,14Z)/0:0); NAD; NADH; PA(20:2(11Z,14Z)/22:0); Phosphate; TG(20:2(11Z,14Z)/22:0/22:0); Water

## Steps
1. NADH + Dihydroxyacetone phosphate + Hydrogen Ion => NAD + Glycerol 3-phosphate; catalysed by Glycerol-3-phosphate dehydrogenase [NAD(+)], cytoplasmic (Gpd1l)
2. Eicosadienoyl-CoA + Glycerol 3-phosphate => Coenzyme A + LPA(20:2(11Z,14Z)/0:0); catalysed by Glycerol-3-phosphate acyltransferase 2, mitochondrial (Gpat2)
3. Transport: LPA(20:2(11Z,14Z)/0:0) [Mitochondrial Outer Membrane] => LPA(20:2(11Z,14Z)/0:0) [Endoplasmic Reticulum Membrane]
4. Docosanoyl-CoA + LPA(20:2(11Z,14Z)/0:0) => Coenzyme A + PA(20:2(11Z,14Z)/22:0); catalysed by 1-acylglycerol-3-phosphate O-acyltransferase 1
5. Water + PA(20:2(11Z,14Z)/22:0) => DG(20:2(11Z,14Z)/22:0/0:0) + Phosphate; catalysed by Lipin 2
6. DG(20:2(11Z,14Z)/22:0/0:0) + Docosanoyl-CoA => Coenzyme A + TG(20:2(11Z,14Z)/22:0/22:0); catalysed by Diacylglycerol O-acyltransferase (Dgat1)

## Linked pathways
Glycolysis via Dihydroxyacetone phosphate